gapfilled_cpd11461_c0 (C-CoMP-STC/GEM-mit1002): Nicotinate and nicotinamide metabolism
Organism: an organism or community that the file does not name
12 reactions and 15 genes.
The model file names no subsystems; reactions are grouped by the subsystem or pathway that their identifiers have in BiGG, VMH, KEGG or MetaCyc, so a group may be only a fragment of its pathway.

1. NAD+ phosphohydrolase (rxn00076_c0), EC 3.6.1.22, 3.6.1.9
   H2O + NAD → AMP + 2 H+ + Nicotinamide ribonucleotide  (cytosol)
   Genes: 3676

2. Nicotinamide ribonucleotide phosphohydrolase (rxn01670_c0), EC 3.1.3.5
   H2O + Nicotinamide ribonucleotide → Phosphate + N-Ribosylnicotinamide  (cytosol)
   Genes: 684

3. Nicotinamide-D-ribonucleotide amidohydrolase (rxn01669_c0), EC 3.5.1.42
   H2O + Nicotinamide ribonucleotide ⇌ NH3 + Nicotinate ribonucleotide  (cytosol)
   Genes: 930

4. Nicotinate D-ribonucleotide phosphohydrolase (rxn02400_c0), EC 3.1.3.5
   H2O + Nicotinate ribonucleotide → Phosphate + Nicotinate D-ribonucleoside  (cytosol)
   Genes: 849 or 498 or 684

5. ATP:nicotinamide-nucleotide adenylyltransferase (rxn02155_c0), EC 2.7.7.1, 2.7.7.18
   ATP + Nicotinate ribonucleotide ⇌ PPi + Deamido-NAD  (cytosol)
   Genes: 1777

6. deamido-NAD+:ammonia ligase (AMP-forming) (rxn00138_c0), EC 6.3.1.5, 6.3.5.1
   ATP + NH3 + Deamido-NAD → NAD + PPi + AMP + 2 H+  (cytosol)
   Genes: 2637

7. ATP:nicotinamide-nucleotide adenylyltransferase (rxn00105_c0), EC 2.7.7.1, 2.7.7.18
   ATP + Nicotinamide ribonucleotide → NAD + PPi  (cytosol)
   Genes: 1777

8. NADPH:NAD+ oxidoreductase (B-specific) (rxn00083_c0), EC 1.6.1.1, 1.6.1.2, 1.6.1.3
   NAD + NADPH ⇌ NADH + NADP  (cytosol)
   Genes: 3260 or 3786 or 3788 or 3787

9. ATP:NAD+ 2'-phosphotransferase (rxn00077_c0), EC 2.7.1.23
   ATP + NAD → NADP + ADP + H+  (cytosol)
   Genes: 1392

10. L-aspartate:oxygen oxidoreductase (rxn00338_c0), EC 1.4.3.16
   O2 + L-Aspartate → H2O2 + H+ + Iminoaspartate  (cytosol)
   Genes: 2630

11. glycerone phosphate:iminosuccinate alkyltransferase (cyclizing) (rxn02988_c0), EC 2.5.1.72
   Glycerone-phosphate + Iminoaspartate → 2 H2O + Phosphate + Quinolinate  (cytosol)
   Genes: 1301

12. Nicotinate-nucleotide:pyrophosphate phosphoribosyltransferase (carboxylating) (rxn02402_c0), EC 2.4.2.19
   H+ + PRPP + Quinolinate → CO2 + PPi + Nicotinate ribonucleotide  (cytosol)
   Genes: 2905